One subsystem of AGORA2 Acinetobacter baumannii ZWS1219, a genome-scale metabolic model of Acinetobacter baumannii ZWS1219, version 2.01: 12 reactions and 11 genes.

- N6-(1,2-Dicarboxyethyl)-AMP <-> AMP + Fumarate in the cytosol. adenylsuccinate lyase (EC 4.3.2.2), encoded by B837_RS32300.
- (S)-2-[5-Amino-1-(5-phospho-D-ribosyl)imidazole-4-carboxamido]succinate <-> 5-Amino-1-(5-Phospho-D-ribosyl)imidazole-4-carboxamide + Fumarate in the cytosol. adenylosuccinate lyase (EC 4.3.2.2), encoded by B837_RS32300.
- 10-Formyltetrahydrofolate + 5-Amino-1-(5-Phospho-D-ribosyl)imidazole-4-carboxamide <-> 5-Formamido-1-(5-phospho-D-ribosyl)imidazole-4-carboxamide + 5,6,7,8-Tetrahydrofolate in the cytosol. Phosphoribosylaminoimidazolecarboxamide Formyltransferase (EC 2.1.2.3), encoded by 1224141.3.2409_12.peg.
- H2O + IMP <-> 5-Formamido-1-(5-phospho-D-ribosyl)imidazole-4-carboxamide in the cytosol. IMP Cyclohydrolase (EC 2.1.2.3, 3.5.4.10), encoded by 1224141.3.2409_12.peg.
- L-glutamine + H2O + 5-Phospho-alpha-D-ribose 1-diphosphate -> L-glutamate + Diphosphate + 5-Phospho-beta-D-ribosylamine in the cytosol. Glutamine Phosphoribosyldiphosphate Amidotransferase (EC 2.4.2.14), encoded by 1224141.3.3637.peg.
- ATP + Glycine + 5-Phospho-beta-D-ribosylamine -> ADP + N1-(5-Phospho-D-ribosyl)glycinamide + H+ + phosphate in the cytosol. phosphoribosylglycinamide synthetase (EC 6.3.4.13), encoded by 1224141.3.2410.peg.
- 10-Formyltetrahydrofolate + N1-(5-Phospho-D-ribosyl)glycinamide -> N2-Formyl-N1-(5-phospho-D-ribosyl)glycinamide + H+ + 5,6,7,8-Tetrahydrofolate in the cytosol. phosphoribosylglycinamide formyltransferase, irreversible (EC 2.1.2.2), encoded by 1224141.3.1636_4.peg or 1224141.3.2758_3.peg.
- ATP + N2-Formyl-N1-(5-phospho-D-ribosyl)glycinamide + L-glutamine + H2O -> ADP + 2-(Formamido)-N1-(5-phospho-D-ribosyl)acetamidine + L-glutamate + H+ + phosphate in the cytosol. Phosphoribosylformylglycinamidine Synthase (EC 6.3.5.3), encoded by 1224141.3.2736_5_6.peg or 1224141.3.2736_5_6.peg.
- ATP + 2-(Formamido)-N1-(5-phospho-D-ribosyl)acetamidine -> ADP + 5-amino-1-(5-phospho-D-ribosyl)imidazole + 2 H+ + phosphate in the cytosol. phosphoribosylaminoimidazole synthase (EC 6.3.3.1), encoded by 1224141.3.2757_8.peg.
- 5-amino-1-(5-phospho-D-ribosyl)imidazole + ATP + Bicarbonate -> 5-amino-1-(5-phospho-D-ribosyl)imidazole-4-carboxylate + ADP + H+ + phosphate in the cytosol. Phosphoribosylaminoimidazole carboxylase (EC 4.1.1.21), encoded by 1224141.3.38_9.peg.
- 5-amino-1-(5-phospho-D-ribosyl)imidazole-4-carboxylate + L-aspartate + ATP -> (S)-2-[5-Amino-1-(5-phospho-D-ribosyl)imidazole-4-carboxamido]succinate + ADP + H+ + phosphate in the cytosol. phosphoribosylaminoimidazolesuccinocarboxamide synthase (EC 6.3.2.6), encoded by 1224141.3.3524_10.peg.
- ATP + Formate + N1-(5-Phospho-D-ribosyl)glycinamide -> ADP + N2-Formyl-N1-(5-phospho-D-ribosyl)glycinamide + H+ + phosphate in the cytosol. GAR transformylase-T (EC 2.1.2.-), encoded by B837_RS27445.

Genes: B837_RS32300, 1224141.3.2409_12.peg, 1224141.3.38_9.peg, 1224141.3.1636_4.peg, 1224141.3.2758_3.peg, B837_RS27445, 1224141.3.3637.peg, 1224141.3.2410.peg, 1224141.3.2757_8.peg, 1224141.3.3524_10.peg, 1224141.3.2736_5_6.peg

Subsystem: Purine synthesis